RNA degradation - Corynebacterium glutamicum SCgG1
KEGG pathway cgs03018
Organism: Corynebacterium glutamicum SCgG1 (Prokaryotes > Bacteria > Actinomycetota > Corynebacterium)
The steps and any description are KEGG's general ones. This genome's genes are matched to them by orthology.
Class: Genetic Information Processing > Folding, sorting and degradation

The correct processing, quality control and turnover of cellular RNA molecules are critical to many aspects in the expression of genetic information. In eukaryotes, two major pathways of mRNA decay exist and both pathways are initiated by poly(A) shortening of the mRNA. In the 5' to 3' pathway, this is followed by decapping which then permits the 5' to 3' exonucleolytic degradation of transcripts. In the 3' to 5' pathway, the exosome, a large multisubunit complex, plays a key role. The exosome exists in archaeal cells, too. In bacteria, endoribonuclease E, a key enzyme involved in RNA decay and processing, organizes a protein complex called degradosome. RNase E or R interacts with the phosphate-dependent exoribonuclease polynucleotide phosphorylase, DEAD-box helicases, and additional factors in the RNA-degrading complex.

Genes
- C624_11485: ribonuclease E [K08300; EC 3.1.26.12]
- eno (C624_05705): enolase [K01689; EC 4.2.1.11]
- C624_09550: polynucleotide phosphorylase/polyadenylase [K00962; EC 2.7.7.8]
- C624_06605: hypothetical protein [K05592; EC 5.6.2.7]
- C624_05380: hypothetical protein [K03654; EC 5.6.2.4]
- C624_06820: transcription termination factor Rho [K03628]
- C624_09525: hydrolase of metallo-BETA-lactamase superfamily protein [K12574; EC 3.1.-.-]
- dnaK (C624_13705): molecular chaperone DnaK [K04043]
- groEL (C624_03765): chaperonin GroEL [K04077; EC 5.6.1.7]
- groEL (C624_13340): chaperonin GroEL [K04077; EC 5.6.1.7]
- C624_05435: hypothetical protein [K22468; EC 2.7.4.34]
- C624_13325: hypothetical protein [K22468; EC 2.7.4.34]
- C624_15185: poly(A) polymerase [K00974; EC 2.7.7.72, 3.1.3.-, 3.1.4.-]
